Shewanella_putrefaciens_CN-32_SEED_model (yw595/SEED), a genome-scale metabolic model of Shewanella putrefaciens: subsystems with one or two reactions

Acetyl-CoA fermentation to Butyrate
- NAD + (S)-3-Hydroxybutyryl-CoA <=> NADH + H+ + Acetoacetyl-CoA in the cytosol. (S)-3-Hydroxybutanoyl-CoA:NAD+ oxidoreductase (EC 1.1.1.35), encoded by (peg.1276 and peg.13) or (peg.1276 and peg.2261).
- (S)-3-Hydroxybutyryl-CoA <=> (R)-3-Hydroxybutanoyl-CoA in the cytosol. (S)-3-Hydroxybutanoyl-CoA 3-epimerase (EC 5.1.2.3), encoded by (peg.13) or (peg.2261).

Methicillin resistance in Staphylococci
- ATP + meso-2,6-Diaminopimelate + UDP-N-acetylmuramoyl-L-alanyl-D-glutamate => ADP + Phosphate + H+ + UDP-N-acetylmuramoyl-L-alanyl-D-gamma-glutamyl-meso-2-6-diaminopimelate in the cytosol. UDP-N-acetylmuramoyl-L-alanyl-D-glutamate:meso-2,6- (EC 6.3.2.13), encoded by peg.428.

Siderophore enterobactin biosynthesis and ferric enterbactin transport
- Chorismate <=> Isochorismate in the cytosol. Chorismate hydroxymutase (EC 5.4.4.2), encoded by peg.3578.
- H2O + Isochorismate => Pyruvate + 2,3-Dihydroxy-2,3-dihydrobenzoate in the cytosol. Isochorismate pyruvate-hydrolase (EC 3.3.2.1), encoded by peg.2987.

Aromatic amino acid degradation
- O2 + Phenylpyruvate => CO2 + 2-Hydroxyphenylacetate in the cytosol. Phenylpyruvate:oxygen oxidoreductase (hydroxylating,decarboxylating) (EC 1.13.11.27), encoded by peg.1522.
- O2 + L-Phenylalanine + Tetrahydrobiopterin => H2O + L-Tyrosine + Dihydrobiopterin in the cytosol. L-Phenylalanine,tetrahydrobiopterin:oxygen oxidoreductase (EC 1.14.16.1), encoded by peg.1262.

Protein Acetylation and Deacetylation in Bacteria
- ATP + CoA + Acetate + H+ <=> PPi + AMP + Acetyl-CoA in the cytosol. Acetate:CoA ligase (AMP-forming) (EC 6.2.1.1), encoded by peg.2156.

Biphenyl Degradation
- H2O + Oxopent-4-enoate => 4-Hydroxy-2-oxovalerate in the cytosol. 2-oxopent-4-enoate hydratase (EC 4.2.1.80), encoded by (peg.1194) or (peg.569).

Di-Inositol-Phosphate biosynthesis
- H2O + Inositol 1-phosphate => Phosphate + H+ + L-Inositol in the cytosol. myo-Inositol 1-phosphate phosphahydrolase (EC 3.1.3.25), encoded by peg.1970.

Methylglyoxal Metabolism
- (R)-S-Lactoylglutathione <=> GSH + 2-Oxopropanal in the cytosol. (R)-S-Lactoylglutathione methylglyoxal-lyase (isomerizing) (EC 4.4.1.5), encoded by peg.1920.
- H2O + (R)-S-Lactoylglutathione => GSH + H+ + D-Lactate in the cytosol. S-(2-Hydroxyacyl)glutathione hydrolase (EC 3.1.2.6), encoded by peg.1622.

Protection from Reactive Oxygen Species
- 2 O2- => O2 + H2O2 in the cytosol. Superoxide:superoxide oxidoreductase (EC 1.15.1.1), encoded by peg.1538.
- 2 H2O2 => 2 H2O + O2 in the cytosol. hydrogen-peroxide:hydrogen-peroxide oxidoreductase (EC 1.11.1.21, 1.11.1.6), encoded by (peg.1344) or (peg.365) or (peg.528).

Phenylalanine and Tyrosine Branches from Chorismate
- NADP + Prephenate => NADPH + CO2 + p-hydroxyphenylpyruvate in the cytosol. Prephenate:NADP+ oxidoreductase(decarboxylating) (EC 1.3.1.13), encoded by peg.1057.
- NAD + Prephenate => NADH + CO2 + p-hydroxyphenylpyruvate in the cytosol. Prephenate:NAD+ oxidoreductase(decarboxylating) (EC 1.3.1.43), encoded by peg.1057.

Threonine anaerobic catabolism gene cluster
- CoA + 2-Oxobutyrate <=> Formate + Propionyl-CoA in the cytosol. Acetyl-CoA:formate C-acetyltransferase (EC 2.3.1.54), encoded by (peg.185) or (peg.2183).
- ATP + H+ + Propionate <=> ADP + Propionyl phosphate in the cytosol. ATP:acetate phosphotransferase (EC 2.7.2.1), encoded by peg.2185.

Calvin-Benson cycle
- Sedoheptulose 1,7-bisphosphate <=> Glycerone-phosphate + D-Erythrose4-phosphate in the cytosol. Sedoheptulose 1,7-bisphosphate D-glyceraldehyde-3-phosphate-lyase (EC 4.1.2.13), encoded by peg.787.

Glyoxylate bypass
- 4-Hydroxy-2-oxoglutarate <=> Pyruvate + Glyoxalate in the cytosol. 4-Hydroxy-2-oxoglutarate glyoxylate-lyase (EC 4.1.3.16), encoded by peg.1714.
- H2O + Acetyl-CoA + Glyoxalate => CoA + H+ + L-Malate in the cytosol. L-Malate glyoxylate-lyase (CoA-acetylating) (EC 4.1.3.2), encoded by peg.1117.

Glu-tRNA(Gln) transamidation
- ATP + L-Glutamate + H+ + tRNA-Glu => PPi + AMP + L-Glutamyl-tRNA-Glu in the cytosol. L-Glutamate:tRNA(Glu) ligase (AMP-forming) (EC 6.1.1.24), encoded by peg.2302.

Glycolate, glyoxylate interconversions
- H2O + 2-Phosphoglycolate => Phosphate + H+ + Glycolate in the cytosol. 2-Phosphoglycolate phosphohydrolase (EC 3.1.3.18), encoded by peg.3419.

Chorismate Synthesis
- Chorismate => Prephenate in the cytosol. Chorismate pyruvatemutase (EC 5.4.99.5), encoded by (peg.1057) or (peg.1060).

tRNA modification Archaea Henri
- H2O + GTP => Formate + H+ + 7,8-Dihydroneopterin 3'-triphosphate in the cytosol. GTP 7,8-8,9-dihydrolase (EC 3.5.4.16), encoded by peg.405.

Alanine biosynthesis
- L-Alanine <=> D-Alanine in the cytosol. L-Alanine racemase (EC 5.1.1.1), encoded by peg.687.
- 2-Oxoglutarate + L-Valine <=> L-Glutamate + 3-Methyl-2-oxobutanoate in the cytosol. L-Valine:2-oxoglutarate aminotransferase (EC 2.6.1.6), encoded by peg.3373.

Teichoic and lipoteichoic acids biosynthesis
- H2O + Bactoprenyl diphosphate => Phosphate + H+ + Undecaprenylphosphate in the cytosol. Undecaprenyl-diphosphate phosphohydrolase (EC 3.6.1.27), encoded by peg.1002.

Sucrose Metabolism
- ATP + Glucose-1-phosphate <=> PPi + ADPglucose in the cytosol. ATP:alpha-D-glucose-1-phosphate adenyltransferase (EC 2.7.7.27), encoded by peg.1129.
- UTP + Glucose-1-phosphate <=> PPi + UDP-glucose in the cytosol. UTP:alpha-D-glucose-1-phosphate uridylyltransferase (EC 2.7.7.9), encoded by peg.1261.

D-ribose utilization
- ATP + D-Ribose <=> ADP + ribose-5-phosphate in the cytosol. ATP:D-ribose 5-phosphotransferase (EC 2.7.1.15), encoded by peg.2932.
- ribose-5-phosphate <=> D-Ribulose5-phosphate in the cytosol. D-Ribose-5-phosphate ketol-isomerase (EC 5.3.1.6), encoded by peg.2704.

Carotenoids
- Isopentenyldiphosphate + DMAPP => PPi + Geranyldiphosphate in the cytosol. Dimethylallyl-diphosphate:isopentenyl-diphosphate (EC 2.5.1.10), encoded by (peg.1154) or (peg.885).
- Isopentenyldiphosphate + Geranyldiphosphate => PPi + Farnesyldiphosphate in the cytosol. Geranyl-diphosphate:isopentenyl-diphosphate geranyltrans-transferase (EC 2.5.1.10), encoded by (peg.1154) or (peg.885).

Lactose and Galactose Uptake and Utilization
- D-Glucose <=> beta-D-Glucose in the cytosol. alpha-D-Glucose 1-epimerase (EC 5.1.3.3), encoded by peg.2994.
- ATP + Galactose <=> ADP + D-Galactose 1-phosphate in the cytosol. ATP:D-galactose 1-phosphotransferase (EC 2.7.1.6), encoded by peg.2993.

Nudix proteins (nucleoside triphosphate hydrolases)
- H2O + dUTP => PPi + dUMP in the cytosol. dUTP nucleotidohydrolase (EC 3.6.1.23), encoded by (peg.2542) or (peg.407).

One-carbon metabolism by tetrahydropterines
- H2O + 10-Formyltetrahydrofolate => Formate + H+ + Tetrahydrofolate in the cytosol. 10-Formyltetrahydrofolate amidohydrolase (EC 3.5.1.10), encoded by peg.1220.
- ATP + 5-Formyltetrahydrofolate => ADP + Phosphate + 5-10-Methenyltetrahydrofolate in the cytosol. 5-Formyltetrahydrofolate cyclo-ligase (ADP-forming) (EC 6.3.3.2), encoded by peg.2964.

N-linked Glycosylation in Bacteria
- UDP-glucose <=> UDP-galactose in the cytosol. UDPglucose 4-epimerase (EC 5.1.3.2), encoded by (peg.1260) or (peg.2331).

Phenylalanine synthesis
- H+ + Prephenate => H2O + CO2 + Phenylpyruvate in the cytosol. Prephenate hydro-lyase (decarboxylating) (EC 4.2.1.91), encoded by peg.1060.

Catechol branch of beta-ketoadipate pathway
- H2O + 3-oxoadipate-enol-lactone => H+ + 3-Oxoadipate in the cytosol. 4-Carboxymethylbut-3-en-4-olide enol-lactonohydrolase (EC 3.1.1.24), encoded by peg.1943.

Glutathione synthesis
- ATP + L-Glutamate + L-Cysteine => ADP + Phosphate + H+ + gamma-Glutamylcysteine in the cytosol. L-Glutamate:L-cysteine gamma-ligase (ADP-forming) (EC 6.3.2.2), encoded by peg.938.
- ATP + Glycine + gamma-Glutamylcysteine => ADP + Phosphate + GSH + H+ in the cytosol. gamma-L-Glutamyl-L-cysteine:glycine ligase (ADP-forming) (EC 6.3.2.3), encoded by (peg.1097) or (peg.2915) or (peg.3532).

Serine-glyoxylate cycle
- Pyruvate + L-Serine <=> L-Alanine + Hydroxypyruvate in the cytosol. L-Serine:pyruvate aminotransferase (EC 2.6.1.51), encoded by peg.3334.
- H2O + 5-10-Methenyltetrahydrofolate <=> H+ + 10-Formyltetrahydrofolate in the cytosol. 5,10-Methenyltetrahydrofolate 5-hydrolase(decyclizing) (EC 6.3.4.3), encoded by (peg.1359) or (peg.3055).

Choline and Betaine Uptake and Betaine Biosynthesis
- H2O + Choline sulfate => Sulfate + H+ + Choline in the cytosol. Choline sulfate sulfohydrolase (EC 3.1.6.6), encoded by peg.3595.

L-ascorbate utilization (and related gene clusters)
- L-ribulose-5-phosphate <=> D-Xylulose5-phosphate in the cytosol. L-ribulose-5-phosphate 4-epimerase (EC 5.1.3.4), encoded by peg.1887.

Propanediol utilization
- Phosphate + H+ + Propionyl-CoA <=> CoA + Propionyl phosphate in the cytosol. acetyl-CoA:phosphate acetyltransferase (EC 2.3.1.8), encoded by peg.2186.
- NADP + 1,2-Propanediol <=> NADPH + H+ + Lactaldehyde in the cytosol. Propane-1,2-diol:NAD+ 1-oxidoreductase (EC 1.1.1.21), encoded by peg.176.

tRNA processing
- Uracil + ribose-5-phosphate <=> H2O + Pseudouridine 5'-phosphate in the cytosol. Uracil hydro-lyase (adding D-ribose 5-phosphate) (EC 4.2.1.70), encoded by (peg.1435 and peg.2201 and peg.2711 and peg.716 and peg.928) or (peg.1435 and peg.2201 and peg.2711 and peg.925 and peg.928) or (peg.1435 and peg.2201 and peg.716 and peg.907 and peg.928) or (peg.1435 and peg.2201 and peg.907 and peg.925 and peg.928) or (peg.2243 and peg.2614 and peg.352).

Succinate dehydrogenase
- FAD + Succinate <=> Fumarate + FADH2 in the cytosol. Succinate:(acceptor) oxidoreductase (EC 1.3.99.1), encoded by (peg.2079 and peg.2080 and peg.2081) or (peg.308 and peg.309 and peg.310) or (peg.3172 and peg.3173) or (peg.3509) or (peg.733) or (peg.814).

D-galactarate, D-glucarate and D-glycerate catabolism
- NAD + Glycerate <=> NADH + H+ + Tartronate semialdehyde in the cytosol. (R)-Glycerate:NAD+ oxidoreductase (EC 1.1.1.60), encoded by peg.1447.

Entner-Doudoroff Pathway
- H2O + 6-phospho-D-glucono-1-5-lactone <=> H+ + 6-Phospho-D-gluconate in the cytosol. 6-Phospho-D-glucono-1,5-lactone lactonohydrolase (EC 3.1.1.31), encoded by peg.1712.

Terminal cytochrome C oxidases
- O2 + 4 H+ + 4 Cytochrome c2+ <=> 2 H2O + 4 Cytochrome c3+ in the cytosol. Ferrocytochrome-c:oxygen oxidoreductase (EC 1.9.3.1), encoded by (peg.1793 and peg.1794 and peg.1795 and peg.1796) or (peg.3497 and peg.3498 and peg.3499).

Glyoxylate Synthesis
- Isocitrate <=> Succinate + Glyoxalate in the cytosol. Isocitrate glyoxylate-lyase (EC 4.1.3.1), encoded by peg.1118.